Pathway: Biosynthesis of various plant secondary metabolites - Burkholderia cepacia GG4
KEGG pathway bct00999
Organism: Burkholderia cepacia GG4 (Prokaryotes > Bacteria > Betaproteobacteria > Burkholderia)
Genes are placed on KEGG's reference pathway by orthology. The organism may not use every step.
Class: Metabolism > Biosynthesis of other secondary metabolites

Reactions:
  L-Methionine => S-Adenosyl-L-methionine. Orthophosphate + Diphosphate + S-Adenosyl-L-methionine <=> ATP + L-Methionine + H2O (R00177, EC 2.5.1.6). Catalysed by S-adenosylmethionine synthetase: GEM_0360.
  cis-beta-D-Glucosyl-2-hydroxycinnamate => cis-2-Hydroxycinnamate. cis-beta-D-Glucosyl-2-hydroxycinnamate + H2O <=> cis-2-Hydroxycinnamate + D-Glucose (R04998, EC 3.2.1.21). Catalysed by beta-glucosidase: GEM_4672.
  3-Dehydroshikimate => 3,5-Dehydroshikimate. 3-Dehydroshikimate + NADP+ <=> 3,5-Dehydroshikimate + NADPH + H+ (R12885, EC 1.1.1.25). Catalysed by shikimate dehydrogenase: GEM_2909, GEM_4646.
